Tryptophan metabolism in Bacteroides thetaiotaomicron VPI-5482
Subsystem of AGORA 1.03 Bacteroides thetaiotaomicron VPI-5482, a genome-scale metabolic model of Bacteroides thetaiotaomicron VPI-5482. It holds 10 reactions and 11 genes.

1. anthranilate synthase, EC 4.1.3.27
   chorismate + L-glutamine => anthranilate + L-glutamate(1-) + H+ + pyruvate  (cytosol)
   Genes: 6666666.58896.peg.557 and 226186.12.peg.532

2. anthranilate phosphoribosyltransferase, EC 2.4.2.18
   anthranilate + 5-Phospho-alpha-D-ribose 1-diphosphate => Diphosphate + N-(5-Phospho-D-ribosyl)anthranilate  (cytosol)
   Genes: 6666666.58896.peg.556

3. phosphoribosylanthranilate isomerase, EC 5.3.1.24
   N-(5-Phospho-D-ribosyl)anthranilate <=> 1-(2-Carboxyphenylamino)-1-deoxy-D-ribulose 5-phosphate  (cytosol)
   Genes: 6666666.58896.peg.554

4. indole-3-glycerol-phosphate synthase, EC 4.1.1.48
   1-(2-Carboxyphenylamino)-1-deoxy-D-ribulose 5-phosphate + H+ => C-(3-Indolyl)-glycerol 3-phosphate + CO2 + H2O  (cytosol)
   Genes: 6666666.58896.peg.555

5. tryptophan synthase (indoleglycerol phosphate), EC 4.2.1.20
   C-(3-Indolyl)-glycerol 3-phosphate + L-serine => Glyceraldehyde 3-phosphate + H2O + L-tryptophan  (cytosol)
   Genes: (226186.12.peg.395 and 6666666.58896.peg.553 and 6666666.58896.peg.559) or 6666666.58896.peg.4968

6. Tryptophanase (L-tryptophan) irreversible
   H2O + L-tryptophan => Indole + Ammonium + pyruvate  (cytosol)
   Genes: 6666666.58896.peg.1593

7. tryptophan synthase (indole), EC 4.2.1.122, 4.2.1.20
   Indole + L-serine => H2O + L-tryptophan  (cytosol)
   Genes: (226186.12.peg.395 and 6666666.58896.peg.553 and 6666666.58896.peg.559) or 6666666.58896.peg.4968

8. tryptophan transaminase, EC 2.6.1.27
   2-Oxoglutarate + L-tryptophan <=> L-glutamate(1-) + Indolepyruvate  (cytosol)
   Genes: 226186.12.peg.200

9. tryptophan synthase (indoleglycerol phosphate), EC 4.1.2.8, 4.2.1.20
   C-(3-Indolyl)-glycerol 3-phosphate => Glyceraldehyde 3-phosphate + Indole  (cytosol)
   Genes: (226186.12.peg.395 and 6666666.58896.peg.553 and 6666666.58896.peg.559) or 6666666.58896.peg.4968

10. anthranilate synthase 2, EC 4.1.3.27
   chorismate + Ammonium => anthranilate + H2O + H+ + pyruvate  (cytosol)
   Genes: 6666666.58896.peg.557 and 226186.12.peg.532